One subsystem of AGORA 1.03 Prevotella timonensis CRIS 5C-B1, a genome-scale metabolic model of Prevotella timonensis CRIS 5C-B1: 13 reactions and 9 genes.

reaction | equation | compartment | EC | gene rule | PMID
1-Pyrroline-4-hydroxy-2-carboxylate aminohydrolase (decyclizing) | 1-Pyrroline-4-hydroxy-2-carboxylate + H2O + H+ ⇌ 2,5-Dioxopentanoate + Ammonium | cytosol | - | g.2933.peg.709 | -
5-deoxyadenosine nuclosidase | 5-Deoxyadenosine + H2O → 5-deoxyribose + Adenine | cytosol | - | - | -
N-acetylornithine carbamoyltransferase | N(2)-acetyl-L-ornithine + Carbamoyl phosphate → N-Acetyl-L-citrulline + phosphate | cytosol | - | g.2933.peg.2041 | -
arginine decarboxylase | L-argininium(1+) + H+ → agmatinium(2+) + CO2 | cytosol | 4.1.1.19 | g.2933.peg.457 | -
Agmantine deiminase | agmatinium(2+) + H2O → N-Carbamoylputrescine + Ammonium | cytosol | - | g.2933.peg.2125 | -
L-Erythro-4-Hydroxyglutamate:2-Oxoglutarate Aminotransferase | 2-Oxoglutarate + erythro-4-hydroxy-L-glutamate(1-) → 4-hydroxy-2-oxoglutarate(2-) + L-glutamate(1-) | cytosol | 2.6.1.23 | g.2933.peg.2112 or g.2933.peg.2230 | -
gamma-glutamyl-gamma aminobutyric acid dehydrogenase | gamma-glutamyl-gamma-butyraldehyde + H2O + NADP+ ⇌ gamma-glutamyl-gamma aminobutyric acid + 2 H+ + NADPH | cytosol | 1.2.1.- | g.2933.peg.794 | -
Gamma-glutamyl-gamma aminobutyric acid dehydrogenase, NAD | gamma-glutamyl-gamma-butyraldehyde + H2O + NAD+ ⇌ gamma-glutamyl-gamma aminobutyric acid + 2 H+ + NADH | cytosol | - | g.2933.peg.794 | -
methylthioadenosine nucleosidase | 5-Methylthioadenosine + H2O → 5-Methylthio-D-ribose + Adenine | cytosol | 3.2.2.16, 3.2.2.9 | (g.2933.peg.99) and (g.2933.peg.99) | -
urease | H2O + 2 H+ + Urea → CO2 + 2 Ammonium | cytosol | 3.5.1.5 | g.2933.peg.2047 | -
putative succinylornthine synthesis (hypothetical reaction) | Ornithine + Succinate → H2O + N2-Succinyl-L-ornithine | cytosol | - | - | -
N-succinyl-L-ornithine transcarbamylase | Carbamoyl phosphate + N2-Succinyl-L-ornithine → phosphate + N-succinyl-L-citrulline | cytosol | - | - | -
N-succinyl-L-citrulline desuccinylase (spontaneous) | H2O + N-succinyl-L-citrulline → L-citrulline + H+ + Succinate | cytosol | - | - | -

Subsystem: Arginine and proline metabolism